One subsystem of Burkholderia_sp._BT03_proteins_newids (pranjan77/syncom_tests), a genome-scale metabolic model of Burkholderia sp. BT03: 19 reactions.
The model file names no subsystems; reactions are grouped by the subsystem or pathway that their identifiers have in BiGG, VMH, KEGG or MetaCyc, so a group may be only a fragment of its pathway.

1. FAD_1
   CoA + FAD + NAD+ + Octacosanoyl-CoA + 2 H+ → Acetyl-CoA + FADH2 + Hexsanoyl-CoA + NADH  (cytosol)

2. FAD_2
   CoA + FAD + Hexsanoyl-CoA + NAD+ + 2 H+ → Acetyl-CoA + FADH2 + NADH + Tetsanoyl-CoA  (cytosol)

3. FAD_3
   CoA + FAD + NAD+ + Tetsanoyl-CoA + 2 H+ → Acetyl-CoA + Docosanoyl-CoA + FADH2 + NADH  (cytosol)

4. FAD_4
   CoA + Docosanoyl-CoA + FAD + NAD+ + 2 H+ → Acetyl-CoA + 1-eicosanoyl-CoA + FADH2 + NADH  (cytosol)

5. FAD_5
   CoA + 1-eicosanoyl-CoA + FAD + NAD+ + 2 H+ → Acetyl-CoA + FADH2 + NADH + Octadecanoyl-CoA  (cytosol)

6. FAD_6
   CoA + FAD + NAD+ + Octadecanoyl-CoA + 2 H+ → Acetyl-CoA + FADH2 + Hexadecanoyl-CoA + NADH  (cytosol)

7. FAD_7
   CoA + FAD + Hexadecanoyl-CoA + NAD+ + 2 H+ → Acetyl-CoA + FADH2 + NADH + Tetradecanoyl-CoA (n-C14:0CoA)  (cytosol)

8. Triacylglycerol lipase  extracellular hexadecanoate
   H2O + Triacylglycerol hexadecanoate → 1,2-Diacyl-sn-glycerol (dihexadecanoyl, n-C16:0) + H+ + Hexadecanoate (n-C16:0)  (extracellular space)

9. Diacyl sn glycerol lipase  extracellular hexadecanoate
   1,2-Diacyl-sn-glycerol (dihexadecanoyl, n-C16:0) + H2O → 1 Acyl sn glycerol hexadecanoate + H+ + Hexadecanoate (n-C16:0)  (extracellular space)

10. Acylglycerol lipase  extracellular hexadecanoate
   1 Acyl sn glycerol hexadecanoate + H2O → Glycerol + H+ + Hexadecanoate (n-C16:0)  (extracellular space)

11. Triacylglycerol lipase  extracellular octadecanoate
   H2O + Triacylglycerol octadecanoate → 1,2-Diacyl-sn-glycerol (dioctadecanoyl, n-C18:0) + H+ + Octadecanoate (n-C18:0)  (extracellular space)

12. Diacyl sn glycerol lipase  extracellular octadecanoate
   1,2-Diacyl-sn-glycerol (dioctadecanoyl, n-C18:0) + H2O → 1 Acyl sn glycerol octadecanoate + H+ + Octadecanoate (n-C18:0)  (extracellular space)

13. Acylglycerol lipase  extracellular octadecanoate
   1 Acyl sn glycerol octadecanoate + H2O → Glycerol + H+ + Octadecanoate (n-C18:0)  (extracellular space)

14. Triacylglycerol lipase  extracellular nC181d9
   H2O + Triacylglycerol nC181d9 → 1 2 Diacyl sn glycerol nC181d9 + H+ + Octadecenoate (n-C18:1)  (extracellular space)

15. Diacyl sn glycerol lipase  extracellular nC181d9
   1 2 Diacyl sn glycerol nC181d9 + H2O → 1 Acyl sn glycerol nC181d9 + H+ + Octadecenoate (n-C18:1)  (extracellular space)

16. Acylglycerol lipase  extracellular nC181d9
   1 Acyl sn glycerol nC181d9 + H2O → Glycerol + H+ + Octadecenoate (n-C18:1)  (extracellular space)

17. Triacylglycerol lipase  extracellular nC181d9d12
   H2O + Triacylglycerol nC182d9d12 → 1 2 Diacyl sn glycerol nC182d9d12 + H+ + Linoleic acid (all cis C18:2) n-6  (extracellular space)

18. Diacyl sn glycerol lipase  extracellular nC181d9d12
   1 2 Diacyl sn glycerol nC182d9d12 + H2O → 1 Acyl sn glycerol nC182d9d12 + H+ + Linoleic acid (all cis C18:2) n-6  (extracellular space)

19. Acylglycerol lipase  extracellular nC181d9d12
   1 Acyl sn glycerol nC182d9d12 + H2O → Glycerol + H+ + Linoleic acid (all cis C18:2) n-6  (extracellular space)

Subsystem: Fatty Acid Metabolism